Lactobacillus brevis BSO 464 (Tjmoutinho/Lactobacillus): Arginine and proline metabolism
Organism: Levilactobacillus brevis BSO 464
14 reactions and 14 genes.
The model file names no subsystems; reactions are grouped by the subsystem or pathway that their identifiers have in BiGG, VMH, KEGG or MetaCyc, so a group may be only a fragment of its pathway.

reaction | equation | compartment | EC | gene rule | PMID
rxn02090_c: Creatinine iminohydrolase | H2O + H+ + Creatinine ⇌ NH3 + N-Methylhydantoin | cytosol | 3.5.4.1, 3.5.4.21 | 1334191_._3_._peg_._1159 | -
rxn01635_c: 1-Pyrroline-4-hydroxy-2-carboxylate aminohydrolase (decyclizing) | NH3 + 2,5-Dioxopentanoate → H2O + H+ + 1-Pyrroline-4-hydroxy-2-carboxylate | cytosol | 3.5.4.22 | 1334191_._3_._peg_._1161 | -
rxn02374_c: L-glutamate 5-semialdehyde dehydratase (spontaneous) | L-Glutamate5-semialdehyde → H2O + H+ + 1-Pyrroline-5-carboxylate | cytosol | - | - | -
rxn00931_c: L-Proline:NADP+ 5-oxidoreductase | NADP + L-Proline ⇌ NADPH + 2 H+ + 1-Pyrroline-5-carboxylate | cytosol | 1.5.1.2 | 1334191_._3_._peg_._78 | -
rxn00929_c: L-Proline:NAD+ 5-oxidoreductase | NAD + L-Proline ⇌ NADH + 2 H+ + 1-Pyrroline-5-carboxylate | cytosol | 1.5.1.2 | 1334191_._3_._peg_._78 | -
rxn00395_c: L-Arginine iminohydrolase | H2O + L-Arginine → NH3 + Citrulline | cytosol | 3.5.3.6 | (1334191_._3_._peg_._2052 or 1334191_._3_._peg_._2053 or 1334191_._3_._peg_._273) or (1334191_._3_._peg_._2052 or 1334191_._3_._peg_._2053 or 1334191_._3_._peg_._273) | -
rxn05012_c: carbamoyl-phosphate:N2-acetyl-L-ornithine carbamoyltransferase | Carbamoylphosphate + N-Acetylornithine → Phosphate + H+ + N-Acetyl-L-citrulline | cytosol | 2.1.3.9 | 1334191_._3_._peg_._1002 or 1334191_._3_._peg_._919 | -
rxn01459_c: 4-Aminobutyraldehyde:NAD+ oxidoreductase | H2O + NADP + 4-Aminobutanal → NADPH + 2 H+ + GABA | cytosol | 1.2.1.3 | 1334191_._3_._peg_._1872 | -
rxn01462_c: 4-Guanidinobutanoate amidinohydrolase | H2O + 4-Guanidinobutanoate ⇌ Urea + GABA | cytosol | 3.5.3.7 | 1334191_._3_._peg_._1950 | -
rxn01461_c: L-Arginine:4-aminobutanoate amidinotransferase | L-Arginine + GABA ⇌ Ornithine + 4-Guanidinobutanoate | cytosol | 2.1.4.1 | 1334191_._3_._peg_._767 | -
rxn01019_c: Carbamoyl-phosphate:L-ornithine carbamoyltransferase | Ornithine + Carbamoylphosphate → Phosphate + H+ + Citrulline | cytosol | 2.1.3.3 | 1334191_._3_._peg_._2051 | -
rxn01851_c: 4-aminobutanal:NAD+ 1-oxidoreductase | H2O + NAD + 4-Aminobutanal → NADH + 2 H+ + GABA | cytosol | 1.2.1.-, 1.2.1.19, 1.2.1.3 | 1334191_._3_._peg_._1872 | -
rxn02927_c: N2-succinyl-L-arginine iminohydrolase (decarboxylating) | 2 H2O + 2 H+ + N2-Succinyl-L-arginine → CO2 + 2 NH3 + N2-Succinyl-L-ornithine | cytosol | 2.6.1.69, 3.5.3.23 | 1334191_._3_._peg_._2052 or 1334191_._3_._peg_._2053 or 1334191_._3_._peg_._273 | -
rxn01029_c: Agmatine iminohydrolase | H2O + Agmatine → NH3 + N-Carbamoylputrescine | cytosol | 3.5.3.12 | 1334191_._3_._peg_._2275 or 1334191_._3_._peg_._2277 | -